A KEGG organism pathway
Organism: Devosia neptuniae (Prokaryotes > Bacteria > Alphaproteobacteria > Devosia)
Projected from a reference pathway through KEGG orthologs, so not all of it need apply to this organism.

Reaction sequence 1:
1) Acetyl-[acyl-carrier protein] + Malonyl-[acyl-carrier protein] => Acetoacetyl-[acp]. Acetyl-[acyl-carrier protein] + Malonyl-[acyl-carrier protein] <=> Acetoacetyl-[acp] + CO2 + Acyl-carrier protein (R04355, EC 2.3.1.179, 2.3.1.41). Catalysed by 3-oxoacyl-[acyl-carrier-protein] synthase I: fabB (N8A98_08505); 3-oxoacyl-[acyl-carrier-protein] synthase II: fabF (N8A98_16985), fabF (N8A98_22045).
2) Acetoacetyl-[acp] => (3R)-3-Hydroxybutanoyl-[acyl-carrier protein]. (3R)-3-Hydroxybutanoyl-[acyl-carrier protein] + NADP+ <=> Acetoacetyl-[acp] + NADPH + H+ (R04533, EC 1.1.1.100). Catalysed by 3-oxoacyl-[acyl-carrier protein] reductase: N8A98_00835, N8A98_01585, N8A98_03305, N8A98_14775, fabG (N8A98_22055).
3) (3R)-3-Hydroxybutanoyl-[acyl-carrier protein] => But-2-enoyl-[acyl-carrier protein]. (3R)-3-Hydroxybutanoyl-[acyl-carrier protein] <=> But-2-enoyl-[acyl-carrier protein] + H2O (R04428, EC 4.2.1.59). Catalysed by 3-hydroxyacyl-[acyl-carrier protein] dehydratase / trans-2-decenoyl-[acyl-carrier protein] isomerase: fabA (N8A98_08510), fabA (N8A98_09110); 3-hydroxyacyl-[acyl-carrier-protein] dehydratase: fabZ (N8A98_20340).
4) But-2-enoyl-[acyl-carrier protein] => Butyryl-[acp]. Butyryl-[acp] + NAD+ <=> But-2-enoyl-[acyl-carrier protein] + NADH + H+ (R04429, EC 1.3.1.9). Catalysed by enoyl-[acyl-carrier protein] reductase / trans-2-enoyl-CoA reductase (NAD+): N8A98_04625.
5) Butyryl-[acp] + Malonyl-[acyl-carrier protein] => 3-Oxohexanoyl-[acp]. Butyryl-[acp] + Malonyl-[acyl-carrier protein] <=> 3-Oxohexanoyl-[acp] + CO2 + Acyl-carrier protein (R04952, EC 2.3.1.179, 2.3.1.41). Catalysed by 3-oxoacyl-[acyl-carrier-protein] synthase I: fabB; 3-oxoacyl-[acyl-carrier-protein] synthase II: fabF.
6) 3-Oxohexanoyl-[acp] => (3R)-3-Hydroxyhexanoyl-[acyl-carrier protein]. (3R)-3-Hydroxyhexanoyl-[acyl-carrier protein] + NADP+ <=> 3-Oxohexanoyl-[acp] + NADPH + H+ (R04953, EC 1.1.1.100). Catalysed by 3-oxoacyl-[acyl-carrier protein] reductase: N8A98_00835, N8A98_01585, N8A98_03305, N8A98_14775, fabG.
7) (3R)-3-Hydroxyhexanoyl-[acyl-carrier protein] => trans-Hex-2-enoyl-[acp]. (3R)-3-Hydroxyhexanoyl-[acyl-carrier protein] <=> trans-Hex-2-enoyl-[acp] + H2O (R04954, EC 4.2.1.59). Catalysed by 3-hydroxyacyl-[acyl-carrier protein] dehydratase / trans-2-decenoyl-[acyl-carrier protein] isomerase: fabA; 3-hydroxyacyl-[acyl-carrier-protein] dehydratase: fabZ.
8) trans-Hex-2-enoyl-[acp] => Hexanoyl-[acp]. Hexanoyl-[acp] + NAD+ <=> trans-Hex-2-enoyl-[acp] + NADH + H+ (R04955, EC 1.3.1.9). Catalysed by enoyl-[acyl-carrier protein] reductase / trans-2-enoyl-CoA reductase (NAD+): N8A98_04625.
9) Hexanoyl-[acp] + Malonyl-[acyl-carrier protein] => 3-Oxooctanoyl-[acp]. Hexanoyl-[acp] + Malonyl-[acyl-carrier protein] <=> 3-Oxooctanoyl-[acp] + CO2 + Acyl-carrier protein (R04957, EC 2.3.1.179, 2.3.1.41). Catalysed by 3-oxoacyl-[acyl-carrier-protein] synthase I: fabB; 3-oxoacyl-[acyl-carrier-protein] synthase II: fabF.
10) 3-Oxooctanoyl-[acp] => (3R)-3-Hydroxyoctanoyl-[acyl-carrier protein]. (3R)-3-Hydroxyoctanoyl-[acyl-carrier protein] + NADP+ <=> 3-Oxooctanoyl-[acp] + NADPH + H+ (R04536, EC 1.1.1.100). Catalysed by 3-oxoacyl-[acyl-carrier protein] reductase: N8A98_00835, N8A98_01585, N8A98_03305, N8A98_14775, fabG.
11) (3R)-3-Hydroxyoctanoyl-[acyl-carrier protein] => trans-Oct-2-enoyl-[acp]. (3R)-3-Hydroxyoctanoyl-[acyl-carrier protein] <=> trans-Oct-2-enoyl-[acp] + H2O (R04537, EC 4.2.1.59). Catalysed by 3-hydroxyacyl-[acyl-carrier protein] dehydratase / trans-2-decenoyl-[acyl-carrier protein] isomerase: fabA; 3-hydroxyacyl-[acyl-carrier-protein] dehydratase: fabZ.
12) trans-Oct-2-enoyl-[acp] => Octanoyl-[acp]. Octanoyl-[acp] + NAD+ <=> trans-Oct-2-enoyl-[acp] + NADH + H+ (R04958, EC 1.3.1.9). Catalysed by enoyl-[acyl-carrier protein] reductase / trans-2-enoyl-CoA reductase (NAD+): N8A98_04625.
13) Octanoyl-[acp] + Malonyl-[acyl-carrier protein] => 3-Oxodecanoyl-[acp]. Octanoyl-[acp] + Malonyl-[acyl-carrier protein] <=> 3-Oxodecanoyl-[acp] + CO2 + Acyl-carrier protein (R04960, EC 2.3.1.179, 2.3.1.41). Catalysed by 3-oxoacyl-[acyl-carrier-protein] synthase I: fabB; 3-oxoacyl-[acyl-carrier-protein] synthase II: fabF.
14) 3-Oxodecanoyl-[acp] => (3R)-3-Hydroxydecanoyl-[acyl-carrier protein]. (3R)-3-Hydroxydecanoyl-[acyl-carrier protein] + NADP+ <=> 3-Oxodecanoyl-[acp] + NADPH (R04534, EC 1.1.1.100). Catalysed by 3-oxoacyl-[acyl-carrier protein] reductase: N8A98_00835, N8A98_01585, N8A98_03305, N8A98_14775, fabG.
15) (3R)-3-Hydroxydecanoyl-[acyl-carrier protein] => trans-Dec-2-enoyl-[acp]. (3R)-3-Hydroxydecanoyl-[acyl-carrier protein] <=> trans-Dec-2-enoyl-[acp] + H2O (R04535, EC 4.2.1.59). Catalysed by 3-hydroxyacyl-[acyl-carrier protein] dehydratase / trans-2-decenoyl-[acyl-carrier protein] isomerase: fabA; 3-hydroxyacyl-[acyl-carrier-protein] dehydratase: fabZ.
16) trans-Dec-2-enoyl-[acp] => Decanoyl-[acp]. Decanoyl-[acp] + NAD+ <=> trans-Dec-2-enoyl-[acp] + NADH + H+ (R04961, EC 1.3.1.9). Catalysed by enoyl-[acyl-carrier protein] reductase / trans-2-enoyl-CoA reductase (NAD+): N8A98_04625.
17) Decanoyl-[acp] + Malonyl-[acyl-carrier protein] => 3-Oxododecanoyl-[acp]. Decanoyl-[acp] + Malonyl-[acyl-carrier protein] <=> 3-Oxododecanoyl-[acp] + CO2 + Acyl-carrier protein (R04963, EC 2.3.1.179, 2.3.1.41). Catalysed by 3-oxoacyl-[acyl-carrier-protein] synthase I: fabB; 3-oxoacyl-[acyl-carrier-protein] synthase II: fabF.
18) 3-Oxododecanoyl-[acp] => (3R)-3-Hydroxydodecanoyl-[acyl-carrier protein]. (3R)-3-Hydroxydodecanoyl-[acyl-carrier protein] + NADP+ <=> 3-Oxododecanoyl-[acp] + NADPH + H+ (R04964, EC 1.1.1.100). Catalysed by 3-oxoacyl-[acyl-carrier protein] reductase: N8A98_00835, N8A98_01585, N8A98_03305, N8A98_14775, fabG.
19) (3R)-3-Hydroxydodecanoyl-[acyl-carrier protein] => trans-Dodec-2-enoyl-[acp]. (3R)-3-Hydroxydodecanoyl-[acyl-carrier protein] <=> trans-Dodec-2-enoyl-[acp] + H2O (R04965, EC 4.2.1.59). Catalysed by 3-hydroxyacyl-[acyl-carrier protein] dehydratase / trans-2-decenoyl-[acyl-carrier protein] isomerase: fabA; 3-hydroxyacyl-[acyl-carrier-protein] dehydratase: fabZ.
20) trans-Dodec-2-enoyl-[acp] => Dodecanoyl-[acyl-carrier protein]. Dodecanoyl-[acyl-carrier protein] + NAD+ <=> trans-Dodec-2-enoyl-[acp] + NADH + H+ (R04724, EC 1.3.1.9). Catalysed by enoyl-[acyl-carrier protein] reductase / trans-2-enoyl-CoA reductase (NAD+): N8A98_04625.
21) Dodecanoyl-[acyl-carrier protein] + Malonyl-[acyl-carrier protein] => 3-Oxotetradecanoyl-[acp]. Dodecanoyl-[acyl-carrier protein] + Malonyl-[acyl-carrier protein] <=> 3-Oxotetradecanoyl-[acp] + CO2 + Acyl-carrier protein (R04726, EC 2.3.1.179, 2.3.1.41). Catalysed by 3-oxoacyl-[acyl-carrier-protein] synthase I: fabB; 3-oxoacyl-[acyl-carrier-protein] synthase II: fabF.
22) 3-Oxotetradecanoyl-[acp] => (3R)-3-Hydroxytetradecanoyl-[acyl-carrier protein]. (3R)-3-Hydroxytetradecanoyl-[acyl-carrier protein] + NADP+ <=> 3-Oxotetradecanoyl-[acp] + NADPH + H+ (R04566, EC 1.1.1.100). Catalysed by 3-oxoacyl-[acyl-carrier protein] reductase: N8A98_00835, N8A98_01585, N8A98_03305, N8A98_14775, fabG.
23) (3R)-3-Hydroxytetradecanoyl-[acyl-carrier protein] => trans-Tetradec-2-enoyl-[acp]. (3R)-3-Hydroxytetradecanoyl-[acyl-carrier protein] <=> trans-Tetradec-2-enoyl-[acp] + H2O (R04568, EC 4.2.1.59). Catalysed by 3-hydroxyacyl-[acyl-carrier protein] dehydratase / trans-2-decenoyl-[acyl-carrier protein] isomerase: fabA; 3-hydroxyacyl-[acyl-carrier-protein] dehydratase: fabZ.
24) trans-Tetradec-2-enoyl-[acp] => Tetradecanoyl-[acp]. Tetradecanoyl-[acp] + NAD+ <=> trans-Tetradec-2-enoyl-[acp] + NADH + H+ (R04966, EC 1.3.1.9). Catalysed by enoyl-[acyl-carrier protein] reductase / trans-2-enoyl-CoA reductase (NAD+): N8A98_04625.
25) Tetradecanoyl-[acp] + Malonyl-[acyl-carrier protein] => 3-Oxohexadecanoyl-[acp]. Tetradecanoyl-[acp] + Malonyl-[acyl-carrier protein] <=> 3-Oxohexadecanoyl-[acp] + CO2 + Acyl-carrier protein (R04968, EC 2.3.1.179, 2.3.1.41). Catalysed by 3-oxoacyl-[acyl-carrier-protein] synthase I: fabB; 3-oxoacyl-[acyl-carrier-protein] synthase II: fabF.
26) 3-Oxohexadecanoyl-[acp] => (3R)-3-Hydroxypalmitoyl-[acyl-carrier protein]. (3R)-3-Hydroxypalmitoyl-[acyl-carrier protein] + NADP+ <=> 3-Oxohexadecanoyl-[acp] + NADPH + H+ (R04543, EC 1.1.1.100). Catalysed by 3-oxoacyl-[acyl-carrier protein] reductase: N8A98_00835, N8A98_01585, N8A98_03305, N8A98_14775, fabG.
27) (3R)-3-Hydroxypalmitoyl-[acyl-carrier protein] => trans-Hexadec-2-enoyl-[acp]. (3R)-3-Hydroxypalmitoyl-[acyl-carrier protein] <=> trans-Hexadec-2-enoyl-[acp] + H2O (R04544, EC 4.2.1.59). Catalysed by 3-hydroxyacyl-[acyl-carrier protein] dehydratase / trans-2-decenoyl-[acyl-carrier protein] isomerase: fabA; 3-hydroxyacyl-[acyl-carrier-protein] dehydratase: fabZ.
28) trans-Hexadec-2-enoyl-[acp] => Hexadecanoyl-[acp]. Hexadecanoyl-[acp] + NAD+ <=> trans-Hexadec-2-enoyl-[acp] + NADH + H+ (R04969, EC 1.3.1.9). Catalysed by enoyl-[acyl-carrier protein] reductase / trans-2-enoyl-CoA reductase (NAD+): N8A98_04625.

Reaction sequence 2 (genes listed for only part of it):
1) Palmitoyl-CoA => trans-Hexadec-2-enoyl-CoA. Palmitoyl-CoA + FAD <=> trans-Hexadec-2-enoyl-CoA + FADH2 (R01279, EC 1.3.99.-). Catalysed by acyl-CoA dehydrogenase: N8A98_11740.
2) trans-Hexadec-2-enoyl-CoA <=> (S)-3-Hydroxyhexadecanoyl-CoA. (S)-3-Hydroxyhexadecanoyl-CoA <=> trans-Hexadec-2-enoyl-CoA + H2O (R04738, EC 4.2.1.17). Catalysed by 3-hydroxyacyl-CoA dehydrogenase / enoyl-CoA hydratase / 3-hydroxybutyryl-CoA epimerase: N8A98_11745.
3) (S)-3-Hydroxyhexadecanoyl-CoA <=> 3-Oxopalmitoyl-CoA. (S)-3-Hydroxyhexadecanoyl-CoA + NAD+ <=> 3-Oxopalmitoyl-CoA + NADH + H+ (R04737, EC 1.1.1.35). Catalysed by 3-hydroxyacyl-CoA dehydrogenase / enoyl-CoA hydratase / 3-hydroxybutyryl-CoA epimerase: N8A98_11745.
4) 3-Oxopalmitoyl-CoA <=> Tetradecanoyl-CoA + Acetyl-CoA. Reaction R03991. No gene is listed for this step.
5) Tetradecanoyl-CoA => trans-Tetradec-2-enoyl-CoA. Tetradecanoyl-CoA + FAD <=> trans-Tetradec-2-enoyl-CoA + FADH2 (R03990, EC 1.3.99.-). Catalysed by acyl-CoA dehydrogenase: N8A98_11740.
6) trans-Tetradec-2-enoyl-CoA <=> (S)-3-Hydroxytetradecanoyl-CoA. (S)-3-Hydroxytetradecanoyl-CoA <=> trans-Tetradec-2-enoyl-CoA + H2O (R04740, EC 4.2.1.17). Catalysed by 3-hydroxyacyl-CoA dehydrogenase / enoyl-CoA hydratase / 3-hydroxybutyryl-CoA epimerase: N8A98_11745.
7) (S)-3-Hydroxytetradecanoyl-CoA <=> 3-Oxotetradecanoyl-CoA. (S)-3-Hydroxytetradecanoyl-CoA + NAD+ <=> 3-Oxotetradecanoyl-CoA + NADH (R04739, EC 1.1.1.35). Catalysed by 3-hydroxyacyl-CoA dehydrogenase / enoyl-CoA hydratase / 3-hydroxybutyryl-CoA epimerase: N8A98_11745.
8) 3-Oxotetradecanoyl-CoA <=> Lauroyl-CoA + Acetyl-CoA. Reaction R03858. No gene is listed for this step.
9) Lauroyl-CoA => 2-trans-Dodecenoyl-CoA. Lauroyl-CoA + FAD <=> 2-trans-Dodecenoyl-CoA + FADH2 (R03857, EC 1.3.99.-). Catalysed by acyl-CoA dehydrogenase: N8A98_11740.
10) 2-trans-Dodecenoyl-CoA <=> (S)-3-Hydroxydodecanoyl-CoA. (S)-3-Hydroxydodecanoyl-CoA <=> 2-trans-Dodecenoyl-CoA + H2O (R04170, EC 4.2.1.17). Catalysed by 3-hydroxyacyl-CoA dehydrogenase / enoyl-CoA hydratase / 3-hydroxybutyryl-CoA epimerase: N8A98_11745.
11) (S)-3-Hydroxydodecanoyl-CoA <=> 3-Oxododecanoyl-CoA. (S)-3-Hydroxydodecanoyl-CoA + NAD+ <=> 3-Oxododecanoyl-CoA + NADH + H+ (R04741, EC 1.1.1.35). Catalysed by 3-hydroxyacyl-CoA dehydrogenase / enoyl-CoA hydratase / 3-hydroxybutyryl-CoA epimerase: N8A98_11745.
12) 3-Oxododecanoyl-CoA <=> Decanoyl-CoA + Acetyl-CoA. Reaction R04742. No gene is listed for this step.
13) Decanoyl-CoA => trans-Dec-2-enoyl-CoA. Decanoyl-CoA + FAD <=> trans-Dec-2-enoyl-CoA + FADH2 (R04754, EC 1.3.99.-). Catalysed by acyl-CoA dehydrogenase: N8A98_11740.
14) trans-Dec-2-enoyl-CoA <=> (S)-Hydroxydecanoyl-CoA. (S)-Hydroxydecanoyl-CoA <=> trans-Dec-2-enoyl-CoA + H2O (R04744, EC 4.2.1.17). Catalysed by 3-hydroxyacyl-CoA dehydrogenase / enoyl-CoA hydratase / 3-hydroxybutyryl-CoA epimerase: N8A98_11745.
15) (S)-Hydroxydecanoyl-CoA <=> 3-Oxodecanoyl-CoA. Reaction R04743. No gene is listed for this step.
16) 3-Oxodecanoyl-CoA <=> Octanoyl-CoA + Acetyl-CoA. Reaction R03778. No gene is listed for this step.
17) Octanoyl-CoA => trans-Oct-2-enoyl-CoA. Octanoyl-CoA + FAD <=> trans-Oct-2-enoyl-CoA + FADH2 (R03777, EC 1.3.99.-). Catalysed by acyl-CoA dehydrogenase: N8A98_11740.
18) trans-Oct-2-enoyl-CoA <=> (S)-3-Hydroxyoctanoyl-CoA. (S)-3-Hydroxyoctanoyl-CoA <=> trans-Oct-2-enoyl-CoA + H2O (R04746, EC 4.2.1.17). Catalysed by 3-hydroxyacyl-CoA dehydrogenase / enoyl-CoA hydratase / 3-hydroxybutyryl-CoA epimerase: N8A98_11745.
19) (S)-3-Hydroxyoctanoyl-CoA <=> 3-Oxooctanoyl-CoA. (S)-3-Hydroxyoctanoyl-CoA + NAD+ <=> 3-Oxooctanoyl-CoA + NADH + H+ (R04745, EC 1.1.1.35). Catalysed by 3-hydroxyacyl-CoA dehydrogenase / enoyl-CoA hydratase / 3-hydroxybutyryl-CoA epimerase: N8A98_11745.
20) 3-Oxooctanoyl-CoA <=> Hexanoyl-CoA + Acetyl-CoA. Reaction R04747. No gene is listed for this step.
21) Hexanoyl-CoA => trans-Hex-2-enoyl-CoA. Hexanoyl-CoA + FAD <=> trans-Hex-2-enoyl-CoA + FADH2 (R04751, EC 1.3.99.-). Catalysed by acyl-CoA dehydrogenase: N8A98_11740.
22) trans-Hex-2-enoyl-CoA <=> (S)-Hydroxyhexanoyl-CoA. (S)-Hydroxyhexanoyl-CoA <=> trans-Hex-2-enoyl-CoA + H2O (R04749, EC 4.2.1.17). Catalysed by 3-hydroxyacyl-CoA dehydrogenase / enoyl-CoA hydratase / 3-hydroxybutyryl-CoA epimerase: N8A98_11745.
23) (S)-Hydroxyhexanoyl-CoA <=> 3-Oxohexanoyl-CoA. (S)-Hydroxyhexanoyl-CoA + NAD+ <=> 3-Oxohexanoyl-CoA + NADH + H+ (R04748, EC 1.1.1.35). Catalysed by 3-hydroxyacyl-CoA dehydrogenase / enoyl-CoA hydratase / 3-hydroxybutyryl-CoA epimerase: N8A98_11745.
24) 3-Oxohexanoyl-CoA <=> Butanoyl-CoA + Acetyl-CoA. Acetyl-CoA + Butanoyl-CoA <=> CoA + 3-Oxohexanoyl-CoA (R01177, EC 2.3.1.9). Catalysed by acetyl-CoA C-acetyltransferase: N8A98_11750.
25) Butanoyl-CoA <=> Crotonoyl-CoA. Butanoyl-CoA + FAD <=> FADH2 + Crotonoyl-CoA (R01175, EC 1.3.99.-). Catalysed by acyl-CoA dehydrogenase: N8A98_11740.
26) Crotonoyl-CoA <=> (S)-3-Hydroxybutanoyl-CoA. (S)-3-Hydroxybutanoyl-CoA <=> Crotonoyl-CoA + H2O (R03026, EC 4.2.1.17). Catalysed by 3-hydroxyacyl-CoA dehydrogenase / enoyl-CoA hydratase / 3-hydroxybutyryl-CoA epimerase: N8A98_11745.
27) (S)-3-Hydroxybutanoyl-CoA <=> Acetoacetyl-CoA. (S)-3-Hydroxybutanoyl-CoA + NAD+ <=> Acetoacetyl-CoA + NADH + H+ (R01975, EC 1.1.1.35). Catalysed by 3-hydroxyacyl-CoA dehydrogenase / enoyl-CoA hydratase / 3-hydroxybutyryl-CoA epimerase: N8A98_11745.
28) Acetoacetyl-CoA <=> Acetyl-CoA. 2 Acetyl-CoA <=> CoA + Acetoacetyl-CoA (R00238, EC 2.3.1.9). Catalysed by acetyl-CoA C-acetyltransferase: N8A98_11750.

Reaction sequence 3 (genes listed for only part of it):
1) Acetyl-CoA => Malonyl-CoA. ATP + Acetyl-CoA + HCO3- <=> ADP + Orthophosphate + Malonyl-CoA (R00742, EC 6.4.1.2). Catalysed by acetyl-CoA carboxylase carboxyl transferase subunit alpha: N8A98_11040; acetyl-CoA carboxylase carboxyl transferase subunit beta: accD (N8A98_08995); acetyl-CoA carboxylase biotin carboxyl carrier protein: accB (N8A98_18875).
2) Malonyl-CoA => Malonyl-[acyl-carrier protein]. Malonyl-CoA + Acyl-carrier protein <=> CoA + Malonyl-[acyl-carrier protein] (R01626, EC 2.3.1.39). Catalysed by [acyl-carrier-protein] S-malonyltransferase: fabD (N8A98_22060).
3) From the substrate of step 1: Acetyl-CoA => Acetyl-[acyl-carrier protein]. Reaction R01624. No gene is listed for this step.
4) Acetyl-[acyl-carrier protein] + Malonyl-[acyl-carrier protein] => Acetoacetyl-[acp]. Reaction R04355 (fabB, fabF), as in step 1 of reaction sequence 1.
- Alternative to steps 3-4: Acetyl-CoA + Malonyl-[acyl-carrier protein] => Acetoacetyl-[acp]. Acetyl-CoA + Malonyl-[acyl-carrier protein] <=> Acetoacetyl-[acp] + CoA + CO2 (R10707, EC 2.3.1.180). Catalysed by 3-oxoacyl-[acyl-carrier-protein] synthase III: N8A98_21660.

Further reactions:
- Hexadecanoic acid => Palmitoyl-CoA. ATP + Hexadecanoic acid + CoA <=> AMP + Palmitoyl-CoA + Diphosphate (R01280, EC 6.2.1.3). Catalysed by long-chain-fatty-acid---CoA ligase: N8A98_11735.
- Hexadecanoyl-[acp] => 3-Oxostearoyl-[acp]. Hexadecanoyl-[acp] + Malonyl-[acyl-carrier protein] <=> 3-Oxostearoyl-[acp] + Acyl-carrier protein + CO2 (R07762, EC 2.3.1.179, 2.3.1.41). Catalysed by 3-oxoacyl-[acyl-carrier-protein] synthase I: fabB; 3-oxoacyl-[acyl-carrier-protein] synthase II: fabF.
- 3-Oxostearoyl-[acp] => (3R)-3-Hydroxyoctadecanoyl-[acyl-carrier protein]. 3-Oxostearoyl-[acp] + NADPH + H+ <=> (3R)-3-Hydroxyoctadecanoyl-[acyl-carrier protein] + NADP+ (R07763, EC 1.1.1.100). Catalysed by 3-oxoacyl-[acyl-carrier protein] reductase: N8A98_00835, N8A98_01585, N8A98_03305, N8A98_14775, fabG.
- (3R)-3-Hydroxyoctadecanoyl-[acyl-carrier protein] => (2E)-Octadecenoyl-[acp]. (3R)-3-Hydroxyoctadecanoyl-[acyl-carrier protein] <=> (2E)-Octadecenoyl-[acp] + H2O (R07764, EC 2.3.1.-, 4.2.1.-). Catalysed by 3-hydroxyacyl-[acyl-carrier-protein] dehydratase: fabZ.

Name of this pathway: Fatty acid metabolism - Devosia neptuniae
KEGG pathway dnp01212
Class: Pathway map

Modules complete in this genome:
- beta-Oxidation, acyl-CoA synthesis (M00086)
- Fatty acid biosynthesis, elongation (M00083)
